One subsystem of AGORA2 Escherichia coli P0304816 2, a genome-scale metabolic model of Escherichia coli P0304816 2, version 2.01: 1145 reactions (part 5 of 5).

927. L-rhamnose transport via proton symport, periplasmatic
   H+ [periplasm] + L-Rhamnose [periplasm] ⇌ H+ [cytosol] + L-Rhamnose [cytosol]

928. SKF 104557 Carbamyl Glucuronide diffusion extracellular to periplasm
   SKF 104557 Carbamyl Glucuronide [extracellular space] ⇌ SKF 104557 Carbamyl Glucuronide [periplasm]

929. Glucuronate transport in via proton symport SKF 104557 Carbamyl Glucuronide, periplasmatic
   H+ [periplasm] + SKF 104557 Carbamyl Glucuronide [periplasm] → H+ [cytosol] + SKF 104557 Carbamyl Glucuronide [cytosol]

930. beta-glucuronidase reaction product export SKF 104557  (N-Despropyl Ropinirole), periplasmatic
   SKF 104557 (N-Despropyl Ropinirole) [cytosol] → SKF 104557 (N-Despropyl Ropinirole) [periplasm]

931. SKF 104557  (N-Despropyl Ropinirole) diffusion extracellular to periplasm
   SKF 104557 (N-Despropyl Ropinirole) [extracellular space] ⇌ SKF 104557 (N-Despropyl Ropinirole) [periplasm]

932. SKF 96990 Glucuronide diffusion extracellular to periplasm
   SKF 96990 Glucuronide [extracellular space] ⇌ SKF 96990 Glucuronide [periplasm]

933. Glucuronate transport in via proton symport SKF 96990 Glucuronide, periplasmatic
   H+ [periplasm] + SKF 96990 Glucuronide [periplasm] → H+ [cytosol] + SKF 96990 Glucuronide [cytosol]

934. beta-glucuronidase reaction product export SKF 96990, periplasmatic
   SKF 96990 [cytosol] → SKF 96990 [periplasm]

935. SKF 96990 diffusion extracellular to periplasm
   SKF 96990 [extracellular space] ⇌ SKF 96990 [periplasm]

936. SKF 89124 Glucuronide diffusion extracellular to periplasm
   SKF 89124 Glucuronide [extracellular space] ⇌ SKF 89124 Glucuronide [periplasm]

937. Glucuronate transport in via proton symport SKF 89124 Glucuronide, periplasmatic
   H+ [periplasm] + SKF 89124 Glucuronide [periplasm] → H+ [cytosol] + SKF 89124 Glucuronide [cytosol]

938. beta-glucuronidase reaction product export Hydroxy Ropinirole, periplasmatic
   Hydroxy Ropinirole [cytosol] → Hydroxy Ropinirole [periplasm]

939. Hydroxy Ropinirole diffusion extracellular to periplasm
   Hydroxy Ropinirole [extracellular space] ⇌ Hydroxy Ropinirole [periplasm]

940. rosuvastatin-glucuronide diffusion extracellular to periplasm
   rosuvastatin-glucuronide [extracellular space] ⇌ rosuvastatin-glucuronide [periplasm]

941. Glucuronate transport in via proton symport rosuvastatin-glucuronide, periplasmatic
   H+ [periplasm] + rosuvastatin-glucuronide [periplasm] → H+ [cytosol] + rosuvastatin-glucuronide [cytosol]

942. beta-glucuronidase reaction product export rosuvastatin, periplasmatic
   rosuvastatin [cytosol] → rosuvastatin [periplasm]

943. rosuvastatin diffusion extracellular to periplasm
   rosuvastatin [extracellular space] ⇌ rosuvastatin [periplasm]

944. R-6-Hydroxywarfarin Glucuronate diffusion extracellular to periplasm
   R-6-Hydroxywarfarin Glucuronate [extracellular space] ⇌ R-6-Hydroxywarfarin Glucuronate [periplasm]

945. Glucuronate transport in via proton symport R-6-Hydroxywarfarin Glucuronate, periplasmatic
   R-6-Hydroxywarfarin Glucuronate [periplasm] + H+ [periplasm] → R-6-Hydroxywarfarin Glucuronate [cytosol] + H+ [cytosol]

946. beta-glucuronidase reaction product export R-6-Hydroxywarfarin, periplasmatic
   R-6-Hydroxywarfarin [cytosol] → R-6-Hydroxywarfarin [periplasm]

947. R-6-Hydroxywarfarin diffusion extracellular to periplasm
   R-6-Hydroxywarfarin [extracellular space] ⇌ R-6-Hydroxywarfarin [periplasm]

948. R-7-Hydroxy Warfarin Glucuronate diffusion extracellular to periplasm
   R-7-Hydroxy Warfarin Glucuronate [extracellular space] ⇌ R-7-Hydroxy Warfarin Glucuronate [periplasm]

949. Glucuronate transport in via proton symport R-7-Hydroxy Warfarin Glucuronate, periplasmatic
   R-7-Hydroxy Warfarin Glucuronate [periplasm] + H+ [periplasm] → R-7-Hydroxy Warfarin Glucuronate [cytosol] + H+ [cytosol]

950. beta-glucuronidase reaction product export R-7-Hydroxywarfarin, periplasmatic
   R-7-Hydroxywarfarin [cytosol] → R-7-Hydroxywarfarin [periplasm]

951. R-7-Hydroxywarfarin diffusion extracellular to periplasm
   R-7-Hydroxywarfarin [extracellular space] ⇌ R-7-Hydroxywarfarin [periplasm]

952. R-8-Hydroxywarfarin Glucuronate diffusion extracellular to periplasm
   R-8-Hydroxywarfarin Glucuronate [extracellular space] ⇌ R-8-Hydroxywarfarin Glucuronate [periplasm]

953. Glucuronate transport in via proton symport R-8-Hydroxywarfarin Glucuronate, periplasmatic
   R-8-Hydroxywarfarin Glucuronate [periplasm] + H+ [periplasm] → R-8-Hydroxywarfarin Glucuronate [cytosol] + H+ [cytosol]

954. beta-glucuronidase reaction product export R-8-Hydroxywarfarin, periplasmatic
   R-8-Hydroxywarfarin [cytosol] → R-8-Hydroxywarfarin [periplasm]

955. R-8-Hydroxywarfarin diffusion extracellular to periplasm
   R-8-Hydroxywarfarin [extracellular space] ⇌ R-8-Hydroxywarfarin [periplasm]

956. Salicin diffusion extracellular to periplasm
   Salicin [extracellular space] ⇌ Salicin [periplasm]

957. salicin transport via PEP:Pyr PTS, periplasmatic
   Phosphoenolpyruvate [cytosol] + Salicin [periplasm] → Pyruvate [cytosol] + Salicin 6-phosphate [cytosol]

958. D-glucitol diffusion extracellular to periplasm
   D-glucitol [extracellular space] ⇌ D-glucitol [periplasm]

959. D sorbitol transport via PEPPyr PTS, periplasmatic
   Phosphoenolpyruvate [cytosol] + D-glucitol [periplasm] → Pyruvate [cytosol] + D-Sorbitol 6-phosphate [cytosol]

960. beta-glucuronidase reaction product export Sb-611855 (Intermediate Of M3), periplasmatic
   Sb-611855 (Intermediate Of M3) [cytosol] → Sb-611855 (Intermediate Of M3) [periplasm]

961. Sb-611855 (Intermediate Of M3) diffusion extracellular to periplasm
   Sb-611855 (Intermediate Of M3) [extracellular space] ⇌ Sb-611855 (Intermediate Of M3) [periplasm]

962. beta-glucuronidase reaction product export Sb_Y (Intermediate Of M4), periplasmatic
   Sb_Y (Intermediate Of M4) [cytosol] → Sb_Y (Intermediate Of M4) [periplasm]

963. Sb_Y (Intermediate Of M4) diffusion extracellular to periplasm
   Sb_Y (Intermediate Of M4) [extracellular space] ⇌ Sb_Y (Intermediate Of M4) [periplasm]

964. SCH 488128 diffusion extracellular to periplasm
   SCH 488128 [extracellular space] ⇌ SCH 488128 [periplasm]

965. Glucuronate transport in via proton symport SCH 488128, periplasmatic
   H+ [periplasm] + SCH 488128 [periplasm] → H+ [cytosol] + SCH 488128 [cytosol]

966. SCH 57871 Glucuronide diffusion extracellular to periplasm
   SCH 57871 Glucuronide [extracellular space] ⇌ SCH 57871 Glucuronide [periplasm]

967. Glucuronate transport in via proton symport SCH 57871 Glucuronide, periplasmatic
   H+ [periplasm] + SCH 57871 Glucuronide [periplasm] → H+ [cytosol] + SCH 57871 Glucuronide [cytosol]

968. beta-glucuronidase reaction product export SCH 57871, periplasmatic
   SCH 57871 [cytosol] → SCH 57871 [periplasm]

969. SCH 57871 diffusion extracellular to periplasm
   SCH 57871 [extracellular space] ⇌ SCH 57871 [periplasm]

970. selenite diffusion extracellular to periplasm
   selenite [extracellular space] ⇌ selenite [periplasm]

971. selenate diffusion extracellular to periplasm
   selenate [extracellular space] ⇌ selenate [periplasm]

972. D-serine diffusion extracellular to periplasm
   D-serine [extracellular space] ⇌ D-serine [periplasm]

973. d_Serine transport via proton symport, periplasmatic
   H+ [periplasm] + D-serine [periplasm] ⇌ H+ [cytosol] + D-serine [cytosol]

974. L-serine diffusion extracellular to periplasm
   L-serine [extracellular space] ⇌ L-serine [periplasm]

975. Major Facilitator (Mfs) Tcdb:2.A.18.8.1, periplasmatic
   H+ [periplasm] + L-serine [periplasm] → H+ [cytosol] + L-serine [cytosol]

976. Major Facilitator (Mfs) Tcdb:2.A.1.44.1, periplasmatic
   L-serine [periplasm] ⇌ L-serine [cytosol]

977. Nw 1689 Acyl Glucuronide diffusion extracellular to periplasm
   Nw 1689 Acyl Glucuronide [extracellular space] ⇌ Nw 1689 Acyl Glucuronide [periplasm]

978. Glucuronate transport in via proton symport Nw 1689 Acyl Glucuronide, periplasmatic
   H+ [periplasm] + Nw 1689 Acyl Glucuronide [periplasm] → H+ [cytosol] + Nw 1689 Acyl Glucuronide [cytosol]

979. beta-glucuronidase reaction product export Nw 1689 (N-Dealkylated Safinamide), periplasmatic
   Nw 1689 (N-Dealkylated Safinamide) [cytosol] → Nw 1689 (N-Dealkylated Safinamide) [periplasm]

980. Nw 1689 (N-Dealkylated Safinamide) diffusion extracellular to periplasm
   Nw 1689 (N-Dealkylated Safinamide) [extracellular space] ⇌ Nw 1689 (N-Dealkylated Safinamide) [periplasm]

981. Sulfathiazole Glucuronide diffusion extracellular to periplasm
   Sulfathiazole Glucuronide [extracellular space] ⇌ Sulfathiazole Glucuronide [periplasm]

982. Glucuronate transport in via proton symport Sulfathiazole Glucuronide, periplasmatic
   H+ [periplasm] + Sulfathiazole Glucuronide [periplasm] → H+ [cytosol] + Sulfathiazole Glucuronide [cytosol]

983. beta-glucuronidase reaction product export Sulfathiazole, periplasmatic
   Sulfathiazole [cytosol] → Sulfathiazole [periplasm]

984. Sulfathiazole diffusion extracellular to periplasm
   Sulfathiazole [extracellular space] ⇌ Sulfathiazole [periplasm]

985. Siroheme diffusion extracellular to periplasm
   Siroheme [extracellular space] ⇌ Siroheme [periplasm]

986. Siroheme transport via ABC system, periplasmatic
   ATP [cytosol] + H2O [cytosol] + Siroheme [periplasm] → ADP [cytosol] + H+ [cytosol] + phosphate [cytosol] + Siroheme [cytosol]

987. simvastatin-acyl-glucuronide diffusion extracellular to periplasm
   simvastatin-acyl-glucuronide [extracellular space] ⇌ simvastatin-acyl-glucuronide [periplasm]

988. Glucuronate transport in via proton symport simvastatin-acyl-glucuronide, periplasmatic
   H+ [periplasm] + simvastatin-acyl-glucuronide [periplasm] → H+ [cytosol] + simvastatin-acyl-glucuronide [cytosol]

989. 2-Sulfamoylacetylphenol Glucuronide diffusion extracellular to periplasm
   2-Sulfamoylacetylphenol Glucuronide [extracellular space] ⇌ 2-Sulfamoylacetylphenol Glucuronide [periplasm]

990. Glucuronate transport in via proton symport 2-Sulfamoylacetylphenol Glucuronide, periplasmatic
   H+ [periplasm] + 2-Sulfamoylacetylphenol Glucuronide [periplasm] → H+ [cytosol] + 2-Sulfamoylacetylphenol Glucuronide [cytosol]

991. beta-glucuronidase reaction product export 2-Sulfamoylacetylphenol, periplasmatic
   2-Sulfamoylacetylphenol [cytosol] → 2-Sulfamoylacetylphenol [periplasm]

992. 2-Sulfamoylacetylphenol diffusion extracellular to periplasm
   2-Sulfamoylacetylphenol [extracellular space] ⇌ 2-Sulfamoylacetylphenol [periplasm]

993. beta-glucuronidase reaction product export simvastatin dihydroxy acid form, periplasmatic
   simvastatin dihydroxy acid form [cytosol] → simvastatin dihydroxy acid form [periplasm]

994. simvastatin dihydroxy acid form diffusion extracellular to periplasm
   simvastatin dihydroxy acid form [extracellular space] ⇌ simvastatin dihydroxy acid form [periplasm]

995. SN38 glucuronide diffusion extracellular to periplasm
   SN38 glucuronide [extracellular space] ⇌ SN38 glucuronide [periplasm]

996. Glucuronate transport in via proton symport SN38 glucuronide, periplasmatic
   H+ [periplasm] + SN38 glucuronide [periplasm] → H+ [cytosol] + SN38 glucuronide [cytosol]

997. beta-glucuronidase reaction product export SN-38 (active metabolite of irinotecan), periplasmatic
   SN-38 [cytosol] → SN-38 [periplasm]

998. SN-38 diffusion extracellular to periplasm
   SN-38 [extracellular space] ⇌ SN-38 [periplasm]

999. sulfate diffusion extracellular to periplasm
   sulfate [extracellular space] ⇌ sulfate [periplasm]

1000. sulfate transport in via proton symport, periplasmatic
   H+ [periplasm] + sulfate [periplasm] ⇌ H+ [cytosol] + sulfate [cytosol]

1001. sulfate transport via ABC system, periplasmatic, EC 3.6.3.25
   ATP [cytosol] + H2O [cytosol] + sulfate [periplasm] → ADP [cytosol] + H+ [cytosol] + phosphate [cytosol] + sulfate [cytosol]

1002. Spermidine diffusion extracellular to periplasm
   Spermidine [extracellular space] ⇌ Spermidine [periplasm]

1003. spermidine transport via ABC system, periplasmatic, EC 3.6.3.31
   ATP [cytosol] + H2O [cytosol] + Spermidine [periplasm] → ADP [cytosol] + H+ [cytosol] + phosphate [cytosol] + Spermidine [cytosol]

1004. Sulfinpyrazone Glucuronide diffusion extracellular to periplasm
   Sulfinpyrazone Glucuronide [extracellular space] ⇌ Sulfinpyrazone Glucuronide [periplasm]

1005. Glucuronate transport in via proton symport Sulfinpyrazone Glucuronide, periplasmatic
   H+ [periplasm] + Sulfinpyrazone Glucuronide [periplasm] → H+ [cytosol] + Sulfinpyrazone Glucuronide [cytosol]

1006. Sulfinpyrazone Sulfone Glucuronide diffusion extracellular to periplasm
   Sulfinpyrazone Sulfone Glucuronide [extracellular space] ⇌ Sulfinpyrazone Sulfone Glucuronide [periplasm]

1007. Glucuronate transport in via proton symport Sulfinpyrazone Sulfone Glucuronide, periplasmatic
   H+ [periplasm] + Sulfinpyrazone Sulfone Glucuronide [periplasm] → H+ [cytosol] + Sulfinpyrazone Sulfone Glucuronide [cytosol]

1008. beta-glucuronidase reaction product export Sulfinpyrazone Sulfone, periplasmatic
   Sulfinpyrazone Sulfone [cytosol] → Sulfinpyrazone Sulfone [periplasm]

1009. Sulfinpyrazone Sulfone diffusion extracellular to periplasm
   Sulfinpyrazone Sulfone [extracellular space] ⇌ Sulfinpyrazone Sulfone [periplasm]

1010. beta-glucuronidase reaction product export Sulfinpyrazone, periplasmatic
   Sulfinpyrazone [cytosol] → Sulfinpyrazone [periplasm]

1011. Sulfinpyrazone diffusion extracellular to periplasm
   Sulfinpyrazone [extracellular space] ⇌ Sulfinpyrazone [periplasm]

1012. Sitagliptin M3 (Ether Glucuronide Conjugate Of A Hydroxylated Derivative) diffusion extracellular to periplasm
   Sitagliptin M3 (Ether Glucuronide Conjugate Of A Hydroxylated Derivative) [extracellular space] ⇌ Sitagliptin M3 (Ether Glucuronide Conjugate Of A Hydroxylated Derivative) [periplasm]

1013. Glucuronate transport in via proton symport Sitagliptin M3 (Ether Glucuronide Conjugate Of A Hydroxylated Derivative), periplasm... <Preview truncated at 128 characters>
   H+ [periplasm] + Sitagliptin M3 (Ether Glucuronide Conjugate Of A Hydroxylated Derivative) [periplasm] → H+ [cytosol] + Sitagliptin M3 (Ether Glucuronide Conjugate Of A Hydroxylated Derivative) [cytosol]

1014. Sitagliptin M4 (N-Carbomyl Glucuronide Conjugate) diffusion extracellular to periplasm
   Sitagliptin M4 (N-Carbomyl Glucuronide Conjugate) [extracellular space] ⇌ Sitagliptin M4 (N-Carbomyl Glucuronide Conjugate) [periplasm]

1015. Glucuronate transport in via proton symport Sitagliptin M4 (N-Carbomyl Glucuronide Conjugate), periplasmatic
   H+ [periplasm] + Sitagliptin M4 (N-Carbomyl Glucuronide Conjugate) [periplasm] → H+ [cytosol] + Sitagliptin M4 (N-Carbomyl Glucuronide Conjugate) [cytosol]

1016. beta-glucuronidase reaction product export Sitagliptin, periplasmatic
   Sitagliptin [cytosol] → Sitagliptin [periplasm]

1017. Sitagliptin diffusion extracellular to periplasm
   Sitagliptin [extracellular space] ⇌ Sitagliptin [periplasm]

1018. Sucrose diffusion extracellular to periplasm
   Sucrose [extracellular space] ⇌ Sucrose [periplasm]

1019. sucrose transport via PEP:Pyr PTS, periplasmatic
   Phosphoenolpyruvate [cytosol] + Sucrose [periplasm] → Pyruvate [cytosol] + Sucrose 6-phosphate [cytosol]

1020. sulfoacetate diffusion extracellular to periplasm
   sulfoacetate [extracellular space] ⇌ sulfoacetate [periplasm]

1021. sulfoacetate transport via ABC system, periplasmatic
   ATP [cytosol] + H2O [cytosol] + sulfoacetate [periplasm] → ADP [cytosol] + H+ [cytosol] + phosphate [cytosol] + sulfoacetate [cytosol]

1022. S-4-Hydroxywarfarin Glucuronate diffusion extracellular to periplasm
   S-4-Hydroxywarfarin Glucuronate [extracellular space] ⇌ S-4-Hydroxywarfarin Glucuronate [periplasm]

1023. Glucuronate transport in via proton symport S-4-Hydroxywarfarin Glucuronate, periplasmatic
   S-4-Hydroxywarfarin Glucuronate [periplasm] + H+ [periplasm] → S-4-Hydroxywarfarin Glucuronate [cytosol] + H+ [cytosol]

1024. beta-glucuronidase reaction product export S-4-Hydroxywarfarin, periplasmatic
   S-4-Hydroxywarfarin [cytosol] → S-4-Hydroxywarfarin [periplasm]

1025. S-4-Hydroxywarfarin diffusion extracellular to periplasm
   S-4-Hydroxywarfarin [extracellular space] ⇌ S-4-Hydroxywarfarin [periplasm]

1026. S-6-Hydroxywarfarin Glucuronate diffusion extracellular to periplasm
   S-6-Hydroxywarfarin Glucuronate [extracellular space] ⇌ S-6-Hydroxywarfarin Glucuronate [periplasm]

1027. Glucuronate transport in via proton symport S-6-Hydroxywarfarin Glucuronate, periplasmatic
   S-6-Hydroxywarfarin Glucuronate [periplasm] + H+ [periplasm] → S-6-Hydroxywarfarin Glucuronate [cytosol] + H+ [cytosol]

1028. beta-glucuronidase reaction product export S-6-Hydroxywarfarin, periplasmatic
   S-6-Hydroxywarfarin [cytosol] → S-6-Hydroxywarfarin [periplasm]

1029. S-6-Hydroxywarfarin diffusion extracellular to periplasm
   S-6-Hydroxywarfarin [extracellular space] ⇌ S-6-Hydroxywarfarin [periplasm]

1030. D-Tagaturonate diffusion extracellular to periplasm
   D-Tagaturonate [extracellular space] ⇌ D-Tagaturonate [periplasm]

1031. D-Tagaturonate transport via ABC system, periplasmatic
   ATP [cytosol] + H2O [cytosol] + D-Tagaturonate [periplasm] → ADP [cytosol] + H+ [cytosol] + phosphate [cytosol] + D-Tagaturonate [cytosol]

1032. N-(2-Methyl-3-Chlorophenyl)-Anthranilic Acid diffusion extracellular to periplasm
   N-(2-Methyl-3-Chlorophenyl)-Anthranilic Acid [extracellular space] ⇌ N-(2-Methyl-3-Chlorophenyl)-Anthranilic Acid [periplasm]

1033. Glucuronate transport in via proton symport N-(2-Methyl-3-Chlorophenyl)-Anthranilic Acid, periplasmatic
   H+ [periplasm] + N-(2-Methyl-3-Chlorophenyl)-Anthranilic Acid [periplasm] → H+ [cytosol] + N-(2-Methyl-3-Chlorophenyl)-Anthranilic Acid [cytosol]

1034. Taurine diffusion extracellular to periplasm
   Taurine [extracellular space] ⇌ Taurine [periplasm]

1035. taurine transport via ABC system, periplasmatic, EC 3.6.3.36
   ATP [cytosol] + H2O [cytosol] + Taurine [periplasm] → ADP [cytosol] + H+ [cytosol] + phosphate [cytosol] + Taurine [cytosol]

1036. Troglitazone Glucuronide diffusion extracellular to periplasm
   Troglitazone Glucuronide [extracellular space] ⇌ Troglitazone Glucuronide [periplasm]

1037. Glucuronate transport in via proton symport Troglitazone Glucuronide, periplasmatic
   H+ [periplasm] + Troglitazone Glucuronide [periplasm] → H+ [cytosol] + Troglitazone Glucuronide [cytosol]

1038. beta-glucuronidase reaction product export Troglitazone, periplasmatic
   Troglitazone [cytosol] → Troglitazone [periplasm]

1039. Troglitazone diffusion extracellular to periplasm
   Troglitazone [extracellular space] ⇌ Troglitazone [periplasm]

1040. Tetrahydrofolate secretion, periplasmatic
   5,6,7,8-Tetrahydrofolate [cytosol] → 5,6,7,8-Tetrahydrofolate [periplasm]

1041. 5,6,7,8-Tetrahydrofolate diffusion extracellular to periplasm
   5,6,7,8-Tetrahydrofolate [extracellular space] ⇌ 5,6,7,8-Tetrahydrofolate [periplasm]

1042. Thiamin diffusion extracellular to periplasm
   Thiamin [extracellular space] ⇌ Thiamin [periplasm]

1043. thiamine transport via ABC system, periplasmatic
   ATP [cytosol] + H2O [cytosol] + Thiamin [periplasm] → ADP [cytosol] + H+ [cytosol] + phosphate [cytosol] + Thiamin [cytosol]

1044. Thiamine export via diffusion, periplasmatic
   Thiamin [cytosol] → Thiamin [periplasm]

1045. L-threonine diffusion extracellular to periplasm
   L-threonine [extracellular space] ⇌ L-threonine [periplasm]

1046. L-threonine reversible transport via proton symport, periplasmatic
   H+ [periplasm] + L-threonine [periplasm] ⇌ H+ [cytosol] + L-threonine [cytosol]

1047. beta-glucuronidase reaction product export thiomethyl-sulphoxide-conjugate-acetaminophen, periplasmatic
   thiomethyl-sulphoxide-conjugate-acetaminophen [cytosol] → thiomethyl-sulphoxide-conjugate-acetaminophen [periplasm]

1048. thiomethyl-sulphoxide-conjugate-acetaminophen diffusion extracellular to periplasm
   thiomethyl-sulphoxide-conjugate-acetaminophen [extracellular space] ⇌ thiomethyl-sulphoxide-conjugate-acetaminophen [periplasm]

1049. Thymidine diffusion extracellular to periplasm
   Thymidine [extracellular space] ⇌ Thymidine [periplasm]

1050. Thymidine Transport in via Proton Symport Reversible, periplasmatic
   H+ [periplasm] + Thymidine [periplasm] ⇌ H+ [cytosol] + Thymidine [cytosol]

1051. Thymidine Transport in via Sodium Symport, periplasmatic
   Sodium [periplasm] + Thymidine [periplasm] → Sodium [cytosol] + Thymidine [cytosol]

1052. beta-glucuronidase reaction product export Tolfenamic Acid 1A, periplasmatic
   Tolfenamic Acid 1A [cytosol] → Tolfenamic Acid 1A [periplasm]

1053. Tolfenamic Acid 1A diffusion extracellular to periplasm
   Tolfenamic Acid 1A [extracellular space] ⇌ Tolfenamic Acid 1A [periplasm]

1054. beta-glucuronidase reaction product export Tolfenamic Acid 1B, periplasmatic
   Tolfenamic Acid 1B [cytosol] → Tolfenamic Acid 1B [periplasm]

1055. Tolfenamic Acid 1B diffusion extracellular to periplasm
   Tolfenamic Acid 1B [extracellular space] ⇌ Tolfenamic Acid 1B [periplasm]

1056. beta-glucuronidase reaction product export Tolfenamic Acid 1X, periplasmatic
   Tolfenamic Acid 1X [cytosol] → Tolfenamic Acid 1X [periplasm]

1057. Tolfenamic Acid 1X diffusion extracellular to periplasm
   Tolfenamic Acid 1X [extracellular space] ⇌ Tolfenamic Acid 1X [periplasm]

1058. beta-glucuronidase reaction product export Tolfenamic Acid 2A, periplasmatic
   Tolfenamic Acid 2A [cytosol] → Tolfenamic Acid 2A [periplasm]

1059. Tolfenamic Acid 2A diffusion extracellular to periplasm
   Tolfenamic Acid 2A [extracellular space] ⇌ Tolfenamic Acid 2A [periplasm]

1060. beta-glucuronidase reaction product export Tolfenamic Acid 2, periplasmatic
   Tolfenamic Acid 2 [cytosol] → Tolfenamic Acid 2 [periplasm]

1061. Tolfenamic Acid 2 diffusion extracellular to periplasm
   Tolfenamic Acid 2 [extracellular space] ⇌ Tolfenamic Acid 2 [periplasm]

1062. beta-glucuronidase reaction product export Tolfenamic Acid 3, periplasmatic
   Tolfenamic Acid 3 [cytosol] → Tolfenamic Acid 3 [periplasm]

1063. Tolfenamic Acid 3 diffusion extracellular to periplasm
   Tolfenamic Acid 3 [extracellular space] ⇌ Tolfenamic Acid 3 [periplasm]

1064. beta-glucuronidase reaction product export Tolfenamic Acid 4, periplasmatic
   Tolfenamic Acid 4 [cytosol] → Tolfenamic Acid 4 [periplasm]

1065. Tolfenamic Acid 4 diffusion extracellular to periplasm
   Tolfenamic Acid 4 [extracellular space] ⇌ Tolfenamic Acid 4 [periplasm]

1066. N-(2-Hydroxymethyl-3-Chlorophenyl)-Anthranilic Acid  diffusion extracellular to periplasm
   N-(2-Hydroxymethyl-3-Chlorophenyl)-Anthranilic Acid [extracellular space] ⇌ N-(2-Hydroxymethyl-3-Chlorophenyl)-Anthranilic Acid [periplasm]

1067. Glucuronate transport in via proton symport N-(2-Hydroxymethyl-3-Chlorophenyl)-Anthranilic Acid, periplasmatic
   H+ [periplasm] + N-(2-Hydroxymethyl-3-Chlorophenyl)-Anthranilic Acid [periplasm] → H+ [cytosol] + N-(2-Hydroxymethyl-3-Chlorophenyl)-Anthranilic Acid [cytosol]

1068. N-(2-Hydroxymethyl-3-Chloro-4-Hydroxyphenyl)-Anthranilic Acid  diffusion extracellular to periplasm
   N-(2-Hydroxymethyl-3-Chloro-4-Hydroxyphenyl)-Anthranilic Acid [extracellular space] ⇌ N-(2-Hydroxymethyl-3-Chloro-4-Hydroxyphenyl)-Anthranilic Acid [periplasm]

1069. Glucuronate transport in via proton symport N-(2-Hydroxymethyl-3-Chloro-4-Hydroxyphenyl)-Anthranilic Acid, periplasmatic
   H+ [periplasm] + N-(2-Hydroxymethyl-3-Chloro-4-Hydroxyphenyl)-Anthranilic Acid [periplasm] → H+ [cytosol] + N-(2-Hydroxymethyl-3-Chloro-4-Hydroxyphenyl)-Anthranilic Acid [cytosol]

1070. N-(2-Formyl-3-Chlorophenyl) Anthranilic Acid  diffusion extracellular to periplasm
   N-(2-Formyl-3-Chlorophenyl) Anthranilic Acid [extracellular space] ⇌ N-(2-Formyl-3-Chlorophenyl) Anthranilic Acid [periplasm]

1071. Glucuronate transport in via proton symport N-(2-Formyl-3-Chlorophenyl) Anthranilic Acid, periplasmatic
   H+ [periplasm] + N-(2-Formyl-3-Chlorophenyl) Anthranilic Acid [periplasm] → H+ [cytosol] + N-(2-Formyl-3-Chlorophenyl) Anthranilic Acid [cytosol]

1072. Tolfenamic Acid M4A diffusion extracellular to periplasm
   Tolfenamic Acid M4A [extracellular space] ⇌ Tolfenamic Acid M4A [periplasm]

1073. Glucuronate transport in via proton symport Tolfenamic Acid M4A, periplasmatic
   H+ [periplasm] + Tolfenamic Acid M4A [periplasm] → H+ [cytosol] + Tolfenamic Acid M4A [cytosol]

1074. N-(2-Methyl-3- Chloro-4-Hydroxyphenyl)-Anthranilic Acid  diffusion extracellular to periplasm
   N-(2-Methyl-3- Chloro-4-Hydroxyphenyl)-Anthranilic Acid [extracellular space] ⇌ N-(2-Methyl-3- Chloro-4-Hydroxyphenyl)-Anthranilic Acid [periplasm]

1075. Glucuronate transport in via proton symport N-(2-Methyl-3- Chloro-4-Hydroxyphenyl)-Anthranilic Acid, periplasmatic
   H+ [periplasm] + N-(2-Methyl-3- Chloro-4-Hydroxyphenyl)-Anthranilic Acid [periplasm] → H+ [cytosol] + N-(2-Methyl-3- Chloro-4-Hydroxyphenyl)-Anthranilic Acid [cytosol]

1076. Tolfenamic Acid M5A diffusion extracellular to periplasm
   Tolfenamic Acid M5A [extracellular space] ⇌ Tolfenamic Acid M5A [periplasm]

1077. Glucuronate transport in via proton symport Tolfenamic Acid M5A, periplasmatic
   H+ [periplasm] + Tolfenamic Acid M5A [periplasm] → H+ [cytosol] + Tolfenamic Acid M5A [cytosol]

1078. Tolfenamic Acid M5B diffusion extracellular to periplasm
   Tolfenamic Acid M5B [extracellular space] ⇌ Tolfenamic Acid M5B [periplasm]

1079. Glucuronate transport in via proton symport Tolfenamic Acid M5B, periplasmatic
   H+ [periplasm] + Tolfenamic Acid M5B [periplasm] → H+ [cytosol] + Tolfenamic Acid M5B [cytosol]

1080. N-(2-Methyl-3-Chloro-5-Hydroxyphenyl)-Anthranilic Acid  diffusion extracellular to periplasm
   N-(2-Methyl-3-Chloro-5-Hydroxyphenyl)-Anthranilic Acid [extracellular space] ⇌ N-(2-Methyl-3-Chloro-5-Hydroxyphenyl)-Anthranilic Acid [periplasm]

1081. Glucuronate transport in via proton symport N-(2-Methyl-3-Chloro-5-Hydroxyphenyl)-Anthranilic Acid, periplasmatic
   H+ [periplasm] + N-(2-Methyl-3-Chloro-5-Hydroxyphenyl)-Anthranilic Acid [periplasm] → H+ [cytosol] + N-(2-Methyl-3-Chloro-5-Hydroxyphenyl)-Anthranilic Acid [cytosol]

1082. beta-glucuronidase reaction product export N-(2-Methyl-3-Chloro-5-Hydroxyphenyl)-Anthranilic Acid, periplasmatic
   N-(2-Methyl-3-Chloro-5-Hydroxyphenyl)-Anthranilic Acid [cytosol] → N-(2-Methyl-3-Chloro-5-Hydroxyphenyl)-Anthranilic Acid [periplasm]

1083. N-(2-Carboxy-3-Chlorophenyl)-Anthranilic Acid  diffusion extracellular to periplasm
   N-(2-Carboxy-3-Chlorophenyl)-Anthranilic Acid [extracellular space] ⇌ N-(2-Carboxy-3-Chlorophenyl)-Anthranilic Acid [periplasm]

1084. Glucuronate transport in via proton symport N-(2-Carboxy-3-Chlorophenyl)-Anthranilic Acid, periplasmatic
   H+ [periplasm] + N-(2-Carboxy-3-Chlorophenyl)-Anthranilic Acid [periplasm] → H+ [cytosol] + N-(2-Carboxy-3-Chlorophenyl)-Anthranilic Acid [cytosol]

1085. N-(2-Methyl-3-Chloro-4-Metoxyphenyl)-Anthranilic Acid  diffusion extracellular to periplasm
   N-(2-Methyl-3-Chloro-4-Metoxyphenyl)-Anthranilic Acid [extracellular space] ⇌ N-(2-Methyl-3-Chloro-4-Metoxyphenyl)-Anthranilic Acid [periplasm]

1086. Glucuronate transport in via proton symport N-(2-Methyl-3-Chloro-4-Metoxyphenyl)-Anthranilic Acid, periplasmatic
   H+ [periplasm] + N-(2-Methyl-3-Chloro-4-Metoxyphenyl)-Anthranilic Acid [periplasm] → H+ [cytosol] + N-(2-Methyl-3-Chloro-4-Metoxyphenyl)-Anthranilic Acid [cytosol]

1087. beta-glucuronidase reaction product export Tolfenamic Acid, periplasmatic
   Tolfenamic Acid [cytosol] → Tolfenamic Acid [periplasm]

1088. Tolfenamic Acid diffusion extracellular to periplasm
   Tolfenamic Acid [extracellular space] ⇌ Tolfenamic Acid [periplasm]

1089. Telmisartan Glucuronide diffusion extracellular to periplasm
   Telmisartan Glucuronide [extracellular space] ⇌ Telmisartan Glucuronide [periplasm]

1090. Glucuronate transport in via proton symport Telmisartan Glucuronide, periplasmatic
   H+ [periplasm] + Telmisartan Glucuronide [periplasm] → H+ [cytosol] + Telmisartan Glucuronide [cytosol]

1091. beta-glucuronidase reaction product export Telmisartan, periplasmatic
   Telmisartan [cytosol] → Telmisartan [periplasm]

1092. Telmisartan diffusion extracellular to periplasm
   Telmisartan [extracellular space] ⇌ Telmisartan [periplasm]

1093. beta-glucuronidase reaction product export thiomethyl-conjugate-acetaminophen, periplasmatic
   thiomethyl-conjugate-acetaminophen [cytosol] → thiomethyl-conjugate-acetaminophen [periplasm]

1094. thiomethyl-conjugate-acetaminophen diffusion extracellular to periplasm
   thiomethyl-conjugate-acetaminophen [extracellular space] ⇌ thiomethyl-conjugate-acetaminophen [periplasm]

1095. Trimethylamine N-oxide diffusion extracellular to periplasm
   Trimethylamine N-oxide [extracellular space] ⇌ Trimethylamine N-oxide [periplasm]

1096. trimethylamine diffusion extracellular to periplasm
   trimethylamine [extracellular space] ⇌ trimethylamine [periplasm]

1097. Tolcapone N-Acetyl Amino Glucuronide diffusion extracellular to periplasm
   Tolcapone N-Acetyl Amino Glucuronide [extracellular space] ⇌ Tolcapone N-Acetyl Amino Glucuronide [periplasm]

1098. Glucuronate transport in via proton symport Tolcapone N-Acetyl Amino Glucuronide, periplasmatic
   H+ [periplasm] + Tolcapone N-Acetyl Amino Glucuronide [periplasm] → H+ [cytosol] + Tolcapone N-Acetyl Amino Glucuronide [cytosol]

1099. beta-glucuronidase reaction product export Tolcapone N-Acetyl Amino Metabolite, periplasmatic
   Tolcapone N-Acetyl Amino Metabolite [cytosol] → Tolcapone N-Acetyl Amino Metabolite [periplasm]

1100. Tolcapone N-Acetyl Amino Metabolite diffusion extracellular to periplasm
   Tolcapone N-Acetyl Amino Metabolite [extracellular space] ⇌ Tolcapone N-Acetyl Amino Metabolite [periplasm]

1101. Tolcapone Amine Glucuronide diffusion extracellular to periplasm
   Tolcapone Amine Glucuronide [extracellular space] ⇌ Tolcapone Amine Glucuronide [periplasm]

1102. Glucuronate transport in via proton symport Tolcapone Amine Glucuronide, periplasmatic
   H+ [periplasm] + Tolcapone Amine Glucuronide [periplasm] → H+ [cytosol] + Tolcapone Amine Glucuronide [cytosol]

1103. beta-glucuronidase reaction product export Tolcapone Amine Derivative, periplasmatic
   Tolcapone Amine Derivative [cytosol] → Tolcapone Amine Derivative [periplasm]

1104. Tolcapone Amine Derivative diffusion extracellular to periplasm
   Tolcapone Amine Derivative [extracellular space] ⇌ Tolcapone Amine Derivative [periplasm]

1105. Tolcapone 3-Beta-D-Glucuronide diffusion extracellular to periplasm
   Tolcapone 3-Beta-D-Glucuronide [extracellular space] ⇌ Tolcapone 3-Beta-D-Glucuronide [periplasm]

1106. Glucuronate transport in via proton symport Tolcapone 3-Beta-D-Glucuronide, periplasmatic
   H+ [periplasm] + Tolcapone 3-Beta-D-Glucuronide [periplasm] → H+ [cytosol] + Tolcapone 3-Beta-D-Glucuronide [cytosol]

1107. beta-glucuronidase reaction product export Tolcapone?Ñ?è, periplasmatic
   Tolcapone [cytosol] → Tolcapone [periplasm]

1108. Tolcapone?Ñ?è diffusion extracellular to periplasm
   Tolcapone [extracellular space] ⇌ Tolcapone [periplasm]

1109. beta-glucuronidase reaction product export Tempol Hydroxylamine, periplasmatic
   Tempol Hydroxylamine [cytosol] → Tempol Hydroxylamine [periplasm]

1110. Tempol Hydroxylamine diffusion extracellular to periplasm
   Tempol Hydroxylamine [extracellular space] ⇌ Tempol Hydroxylamine [periplasm]

1111. Tempol 1-O-Glucuronide And 4-O-Glucoside diffusion extracellular to periplasm
   Tempol 1-O-Glucuronide And 4-O-Glucoside [extracellular space] ⇌ Tempol 1-O-Glucuronide And 4-O-Glucoside [periplasm]

1112. Glucuronate transport in via proton symport Tempol 1-O-Glucuronide And 4-O-Glucoside, periplasmatic
   H+ [periplasm] + Tempol 1-O-Glucuronide And 4-O-Glucoside [periplasm] → H+ [cytosol] + Tempol 1-O-Glucuronide And 4-O-Glucoside [cytosol]

1113. Tempol 4-O-Glucuronide diffusion extracellular to periplasm
   Tempol 4-O-Glucuronide [extracellular space] ⇌ Tempol 4-O-Glucuronide [periplasm]

1114. Glucuronate transport in via proton symport Tempol 4-O-Glucuronide, periplasmatic
   H+ [periplasm] + Tempol 4-O-Glucuronide [periplasm] → H+ [cytosol] + Tempol 4-O-Glucuronide [cytosol]

1115. beta-glucuronidase reaction product export Tempol 4-O-Glucoside, periplasmatic
   Tempol 4-O-Glucoside [cytosol] → Tempol 4-O-Glucoside [periplasm]

1116. Tempol 4-O-Glucoside diffusion extracellular to periplasm
   Tempol 4-O-Glucoside [extracellular space] ⇌ Tempol 4-O-Glucoside [periplasm]

1117. Trehalose diffusion extracellular to periplasm
   Trehalose [extracellular space] ⇌ Trehalose [periplasm]

1118. trehalose transport via PEP:Pyr PTS, periplasmatic, EC 2.7.1.69
   Phosphoenolpyruvate [cytosol] + Trehalose [periplasm] → Pyruvate [cytosol] + alpha,alpha-Trehalose 6-phosphate [cytosol]

1119. L-tryptophan diffusion extracellular to periplasm
   L-tryptophan [extracellular space] ⇌ L-tryptophan [periplasm]

1120. L-tryptophan reversible transport via proton symport, periplasmatic
   H+ [periplasm] + L-tryptophan [periplasm] ⇌ H+ [cytosol] + L-tryptophan [cytosol]

1121. thiomethyl-sulphoxide-acetaminophen-glucuronide diffusion extracellular to periplasm
   thiomethyl-sulphoxide-acetaminophen-glucuronide [extracellular space] ⇌ thiomethyl-sulphoxide-acetaminophen-glucuronide [periplasm]

1122. Glucuronate transport in via proton symport thiomethyl-sulphoxide-acetaminophen-glucuronide, periplasmatic
   H+ [periplasm] + thiomethyl-sulphoxide-acetaminophen-glucuronide [periplasm] → H+ [cytosol] + thiomethyl-sulphoxide-acetaminophen-glucuronide [cytosol]

1123. thiosulfate(2-) diffusion extracellular to periplasm
   thiosulfate(2-) [extracellular space] ⇌ thiosulfate(2-) [periplasm]

1124. thiosulfate transport via ABC system, periplasmatic, EC 3.6.3.25
   ATP [cytosol] + H2O [cytosol] + thiosulfate(2-) [periplasm] → ADP [cytosol] + H+ [cytosol] + phosphate [cytosol] + thiosulfate(2-) [cytosol]

1125. tetradecanoate (n-C14:0) diffusion extracellular to periplasm
   tetradecanoate (n-C14:0) [extracellular space] ⇌ tetradecanoate (n-C14:0) [periplasm]

1126. Tetradecanoate transport via proton symport, periplasmatic
   H+ [periplasm] + tetradecanoate (n-C14:0) [periplasm] → H+ [cytosol] + tetradecanoate (n-C14:0) [cytosol]

1127. L-tyrosine diffusion extracellular to periplasm
   L-tyrosine [extracellular space] ⇌ L-tyrosine [periplasm]

1128. L-tyrosine reversible transport via proton symport, periplasmatic
   H+ [periplasm] + L-tyrosine [periplasm] ⇌ H+ [cytosol] + L-tyrosine [cytosol]

1129. uracil diffusion extracellular to periplasm
   uracil [extracellular space] ⇌ uracil [periplasm]

1130. uracil transport in via proton symport, periplasmatic
   H+ [periplasm] + uracil [periplasm] → H+ [cytosol] + uracil [cytosol]

1131. Uridine diffusion extracellular to periplasm
   Uridine [extracellular space] ⇌ Uridine [periplasm]

1132. Uridine Transport in via Proton Symport Reversible, periplasmatic
   H+ [periplasm] + Uridine [periplasm] ⇌ H+ [cytosol] + Uridine [cytosol]

1133. Uridine Transport in via Sodium Symport, periplasmatic
   Sodium [periplasm] + Uridine [periplasm] → Sodium [cytosol] + Uridine [cytosol]

1134. L-valine diffusion extracellular to periplasm
   L-valine [extracellular space] ⇌ L-valine [periplasm]

1135. L-valine transport via ABC system, periplasmatic
   ATP [cytosol] + H2O [cytosol] + L-valine [periplasm] → ADP [cytosol] + H+ [cytosol] + phosphate [cytosol] + L-valine [cytosol]

1136. L-valine reversible transport via proton symport, periplasmatic
   H+ [periplasm] + L-valine [periplasm] ⇌ H+ [cytosol] + L-valine [cytosol]

1137. Xanthine diffusion extracellular to periplasm
   Xanthine [extracellular space] ⇌ Xanthine [periplasm]

1138. xanthine transport in via proton symport, periplasmatic
   H+ [periplasm] + Xanthine [periplasm] → H+ [cytosol] + Xanthine [cytosol]

1139. xanthosine diffusion extracellular to periplasm
   xanthosine [extracellular space] ⇌ xanthosine [periplasm]

1140. Xanthosine transport via proton symport (periplasm), periplasmatic
   H+ [periplasm] + xanthosine [periplasm] ⇌ H+ [cytosol] + xanthosine [cytosol]

1141. aldehydo-D-xylose diffusion extracellular to periplasm
   aldehydo-D-xylose [extracellular space] ⇌ aldehydo-D-xylose [periplasm]

1142. D-xylose transport via ABC system, periplasmatic
   ATP [cytosol] + H2O [cytosol] + aldehydo-D-xylose [periplasm] → ADP [cytosol] + H+ [cytosol] + phosphate [cytosol] + aldehydo-D-xylose [cytosol]

1143. D-Xylose Reversible Transport, periplasmatic
   aldehydo-D-xylose [periplasm] ⇌ aldehydo-D-xylose [cytosol]

1144. Zinc diffusion extracellular to periplasm
   Zinc [extracellular space] ⇌ Zinc [periplasm]

1145. zinc transport via ABC system, periplasmatic, EC 3.6.3.5
   ATP [cytosol] + H2O [cytosol] + Zinc [periplasm] → ADP [cytosol] + H+ [cytosol] + phosphate [cytosol] + Zinc [cytosol]

Subsystem: Transport, periplasmatic